One subsystem of Acidaminococcus fermentans DSM 20731 (complicatedZ/CGP), a genome-scale metabolic model of Acidaminococcus fermentans DSM 20731: 3 reactions and 5 genes.
The model file names no subsystems; reactions are grouped by the subsystem or pathway that their identifiers have in BiGG, VMH, KEGG or MetaCyc, so a group may be only a fragment of its pathway.

1. Oxaloacetate Decarboxylase, EC 1.1.1.38, 1.1.1.40, 4.1.1.-, 4.1.1.3
   H+ + Oxaloacetate => CO2 + Pyruvate  (cytosol)
   Genes: g.2555.peg.246 or g.2555.peg.704

2. Oxalosuccinate:NADP+ Oxidoreductase (Decarboxylating) Ec:1.1.1.42
   oxalatosuccinate(3-) + H+ => 2-Oxoglutarate + CO2  (cytosol)
   Genes: g.2555.peg.1324

3. ATP:(R)-Glycerate 3-Phosphotransferase Ec:2.7.1.31
   ATP + D-glycerate => 3-Phospho-D-glycerate + ADP + H+  (cytosol)
   Genes: g.2555.peg.620 or g.2555.peg.1394

Genes: g.2555.peg.246, g.2555.peg.704, g.2555.peg.1324, g.2555.peg.620, g.2555.peg.1394

Subsystem: Unassigned